One subsystem of iHQW-TK_v2 (1) (AlCenme1/SM-GSMM-H.walsbyi), a genome-scale metabolic model of an organism or community that the file does not name: 1 reaction.
The model file names no subsystems; reactions are grouped by the subsystem or pathway that their identifiers have in BiGG, VMH, KEGG or MetaCyc, so a group may be only a fragment of its pathway.

Boundary reactions, cytosol, leaves the system: 2-Octaprenyl-6-hydroxyphenol.

Subsystem: plasmalogen biosynthesis